Cardiolipin Biosynthesis CL(i-12:0/i-14:0/a-25:0/i-16:0) (SMP0051809, PW052717)

Organism: Homo sapiens
Category: Metabolite Pathway / Disease

Description:
Cardiolipin (CL) is an important component of the inner mitochondrial membrane where it constitutes about 20% of the total lipid composition. It is essential for the optimal function of numerous enzymes that are involved in mitochondrial energy metabolism. (Wikipedia) Cardiolipin biosynthesis occurs mainly in the mitochondria, but there also exists an alternative synthesis route for CDP-diacylglycerol that takes place in the endoplasmic reticulum. This second route may supplement this pathway. All membrane-localized enzymes are coloured dark green in the image. First, dihydroxyacetone phosphate (or glycerone phosphate) from glycolysis is used by the cytosolic enzyme glycerol-3-phosphate dehydrogenase [NAD(+)] to synthesize sn-glycerol 3-phosphate. Second, the mitochondrial outer membrane enzyme glycerol-3-phosphate acyltransferase esterifies an acyl-group to the sn-1 position of sn-glycerol 3-phosphate to form 1-acyl-sn-glycerol 3-phosphate (lysophosphatidic acid or LPA). Third, the enzyme 1-acyl-sn-glycerol-3-phosphate acyltransferase converts LPA into phosphatidic acid (PA or 1,2-diacyl-sn-glycerol 3-phosphate) by esterifying an acyl-group to the sn-2 position of the glycerol backbone. PA is then transferred to the inner mitochondrial membrane to continue cardiolipin synthesis. Fourth, magnesium-dependent phosphatidate cytidylyltransferase catalyzes the conversion of PA into CDP-diacylglycerol. Fifth, CDP-diacylglycerol--glycerol-3-phosphate 3-phosphatidyltransferase synthesizes phosphatidylglycerophosphate (PGP). Sixth, phosphatidylglycerophosphatase and protein-tyrosine phosphatase dephosphorylates PGP to form phosphatidylglycerol (PG). Last, cardiolipin synthase catalyzes the synthesis of cardiolipin by transferring a phosphatidyl group from a second CDP-diacylglycerol to PG. It requires a divalent metal cation cofactor. Newly synthesized cardiolipins undergo remodeling, a process carried out by the enzyme tafazzin. A mutated tafazzin gene disrupts this post-synthetic remodeling and causes Barth syndrome (BTHS), an X-linked human disease (PMID: 16973164). BTHS patients seem to lack acyl specificity and consequently, many potential cardiolipin species can exist (PMID: 16226238).

Reactions:
1. NADH + Dihydroxyacetone phosphate + Hydrogen Ion => NAD + Glycerol 3-phosphate; enzyme: Glycerol-3-phosphate dehydrogenase [NAD(+)], cytoplasmic (GPD1)
2. Isododecanoyl-CoA + Glycerol 3-phosphate => Coenzyme A + LPA(i-12:0/0:0); enzyme: Glycerol-3-phosphate acyltransferase 1, mitochondrial (GPAM)
3. LPA(i-12:0/0:0) + Isotetradecanoyl-CoA => Coenzyme A + PA(i-12:0/i-14:0); enzyme: 1-acyl-sn-glycerol-3-phosphate acyltransferase epsilon (AGPAT5)
4. PA(i-12:0/i-14:0) + Cytidine triphosphate => Pyrophosphate + CDP-DG(i-12:0/i-14:0); enzyme: Phosphatidate cytidylyltransferase 2 (CDS2); EC 2.7.7.41
5. Glycerol 3-phosphate + CDP-DG(i-12:0/i-14:0) => Cytidine monophosphate + PGP(i-12:0/i-14:0); enzyme: CDP-diacylglycerol--glycerol-3-phosphate 3-phosphatidyltransferase, mitochondrial (PGS1); EC 2.7.8.5
6. PGP(i-12:0/i-14:0) + Water => PG(i-12:0/i-14:0) + Phosphate; enzyme: Phosphatidylglycerophosphatase and protein-tyrosine phosphatase 1 (PTPMT1)
7. CDP-DG(a-25:0/i-16:0) + PG(i-12:0/i-14:0) => Cytidine monophosphate + CL(i-12:0/i-14:0/a-25:0/i-16:0); enzyme: Cardiolipin synthase (CRLS1)

Linked pathways:
Glycolysis via Dihydroxyacetone phosphate

Proteins:
Phosphatidate cytidylyltransferase 2 (CDS2, O95674); Cardiolipin synthase (CRLS1, Q9UJA2); CDP-diacylglycerol--glycerol-3-phosphate 3-phosphatidyltransferase, mitochondrial (PGS1, Q32NB8); Glycerol-3-phosphate acyltransferase 1, mitochondrial (GPAM, Q9HCL2); Glycerol-3-phosphate dehydrogenase [NAD(+)], cytoplasmic (GPD1, P21695); Phosphatidylglycerophosphatase and protein-tyrosine phosphatase 1 (PTPMT1, Q8WUK0); 1-acyl-sn-glycerol-3-phosphate acyltransferase epsilon (AGPAT5, Q9NUQ2)

Metabolites:
CDP-DG(a-25:0/i-16:0); CDP-DG(i-12:0/i-14:0); CL(i-12:0/i-14:0/a-25:0/i-16:0); Coenzyme A; Cytidine monophosphate; Cytidine triphosphate; Dihydroxyacetone phosphate; Glycerol 3-phosphate; Hydrogen Ion; Isododecanoyl-CoA; Isotetradecanoyl-CoA; LPA(i-12:0/0:0); NAD; NADH; PA(i-12:0/i-14:0); PG(i-12:0/i-14:0); PGP(i-12:0/i-14:0); Phosphate; Pyrophosphate; Water

References:
PMID 16678169, PMID 21173190, PMID 22409430, PMID 18238778, PMID 16460752, PMID 24549054, PMID 7772607, PMID 14702039, PMID 17974005